One subsystem of universe_draft (cdanielmachado/carveme), a genome-scale metabolic model of an organism or community that the file does not name: 44 reactions.
The model file names no subsystems; reactions are grouped by the subsystem or pathway that their identifiers have in BiGG, VMH, KEGG or MetaCyc, so a group may be only a fragment of its pathway.

reaction | equation | compartment | EC | gene rule | PMID
Allantoate amidinohydrolase  reversible | Allantoate + H2O ⇌ (-)-Ureidoglycolate + Urea | cytosol | 3.5.3.4 | - | -
5-Amino-2-oxopentanoate:2-oxoglutarate aminotransferase, chloroplast | 2-Oxoglutarate + L-Histidinol phosphate ⇌ L-Glutamate + 3-(Imidazol-4-yl)-2-oxopropyl phosphate | chloroplast | 2.6.1.9 | - | -
Imizadole glycerol phosphate synthase, chloroplast | L-Glutamine + 5-[(5-phospho-1-deoxyribulos-1-ylamino)methylideneamino]-1-(5-phosphoribosyl)imidazole-4-carboxamide ⇌ 5-Amino-1-(5-Phospho-D-ribosyl)imidazole-4-carboxamide + D-erythro-1-(Imidazol-4-yl)glycerol 3-phosphate + L-Glutamate + H+ | chloroplast | 4.1.3.- | - | -
Imidazoleglycerol-phosphate dehydratase, chloroplast | D-erythro-1-(Imidazol-4-yl)glycerol 3-phosphate ⇌ H2O + 3-(Imidazol-4-yl)-2-oxopropyl phosphate | chloroplast | 4.2.1.19 | - | -
Histidinol-phosphatase, chloroplast | H2O + L-Histidinol phosphate ⇌ L-Histidinol + Phosphate | chloroplast | 3.1.3.15 | - | -
Histidinol dehydrogenase, chloroplast | H2O + L-Histidinol + 2 NAD+ ⇌ 3 H+ + L-Histidine + 2 NADH | chloroplast | 1.1.1.23 | - | -
IMACTD m | H2O + NAD+ + Imidazole-4-acetaldehyde ⇌ 2 H+ + NADH + Imidazole-4-acetate | mitochondria | 1.2.1.3 | - | -
Phosphoribosyl-ATP diphosphatase, chloroplast | H2O + 1-(5-Phosphoribosyl)-ATP ⇌ 4 H+ + Diphosphate + 1-(5-Phosphoribosyl)-AMP | chloroplast | 3.6.1.31 | - | -
Phosphoribosyl-AMP cyclohydrolase, chloroplast | H2O + 1-(5-Phosphoribosyl)-AMP ⇌ 1-(5-Phosphoribosyl)-5-[(5-phosphoribosylamino)methylideneamino]imidazole-4-carboxamide | chloroplast | 3.5.4.19 | - | -
1-(5-phosphoribosyl)-5-[(5-phosphoribosylamino)methylideneamino]imidazole-4-carboxamide isomerase, chloroplast | 1-(5-Phosphoribosyl)-5-[(5-phosphoribosylamino)methylideneamino]imidazole-4-carboxamide ⇌ 5-[(5-phospho-1-deoxyribulos-1-ylamino)methylideneamino]-1-(5-phosphoribosyl)imidazole-4-carboxamide | chloroplast | 5.3.1.16 | - | -
Phosphoribosylpyrophosphate synthetase | ATP + Alpha-D-Ribose 5-phosphate ⇌ AMP + H+ + 5-Phospho-alpha-D-ribose 1-diphosphate | cytosol | 2.7.6.1 | - | -
ATP phosphoribosyltransferase | ATP + 5-Phospho-alpha-D-ribose 1-diphosphate ⇌ Diphosphate + 1-(5-Phosphoribosyl)-ATP | cytosol | 2.4.2.17 | - | -
Phosphoribosyl-ATP pyrophosphatase | H2O + 1-(5-Phosphoribosyl)-ATP ⇌ H+ + Diphosphate + 1-(5-Phosphoribosyl)-AMP | cytosol | 3.6.1.31 | - | -
Phosphoribosyl-AMP cyclohydrolase | H2O + 1-(5-Phosphoribosyl)-AMP ⇌ 1-(5-Phosphoribosyl)-5-[(5-phosphoribosylamino)methylideneamino]imidazole-4-carboxamide | cytosol | 3.5.4.19 | - | -
1-(5-phosphoribosyl)-5-[(5-phosphoribosylamino)methylideneamino)imidazole-4-carboxamide isomerase | 1-(5-Phosphoribosyl)-5-[(5-phosphoribosylamino)methylideneamino]imidazole-4-carboxamide ⇌ 5-[(5-phospho-1-deoxyribulos-1-ylamino)methylideneamino]-1-(5-phosphoribosyl)imidazole-4-carboxamide | cytosol | 5.3.1.16 | - | -
Imidazole-glycerol-3-phosphate synthase | L-Glutamine + 5-[(5-phospho-1-deoxyribulos-1-ylamino)methylideneamino]-1-(5-phosphoribosyl)imidazole-4-carboxamide ⇌ 5-Amino-1-(5-Phospho-D-ribosyl)imidazole-4-carboxamide + D-erythro-1-(Imidazol-4-yl)glycerol 3-phosphate + L-Glutamate + H+ | cytosol | 4.1.3.- | - | -
Imidazoleglycerol-phosphate dehydratase | D-erythro-1-(Imidazol-4-yl)glycerol 3-phosphate ⇌ H2O + 3-(Imidazol-4-yl)-2-oxopropyl phosphate | cytosol | 4.2.1.19 | - | -
Histidinol-phosphate transaminase | L-Glutamate + 3-(Imidazol-4-yl)-2-oxopropyl phosphate ⇌ 2-Oxoglutarate + L-Histidinol phosphate | cytosol | 2.6.1.9 | - | -
Histidinol-phosphatase | H2O + L-Histidinol phosphate ⇌ L-Histidinol + Phosphate | cytosol | 3.1.3.15 | - | -
Histidinol dehydrogenase, cytosol | H2O + L-Histidinol + 2 NAD+ ⇌ 4 H+ + L-Histidine + 2 NADH | cytosol | 1.1.1.23 | - | -
HnRNP arginine N methyltransferase | S-Adenosyl-L-methionine + L-Histidine ⇌ S-Adenosyl-L-homocysteine + H+ + N pai Methyl L histidine | cytosol | 2.1.1.- | - | -
S-Adenosyl-L-methionine:histamine N-tele-methyltransferase | S-Adenosyl-L-methionine + Hista c ⇌ S-Adenosyl-L-homocysteine + H+ + Mhista c | cytosol | 2.1.1.8 | - | -
N-Methylhistamine:oxygen oxidoreductase (deaminating) | H2O + O2 + Mhista c ⇌ Hydrogen peroxide + Ammonium + 3mldz c | cytosol | - | - | -
3-Methylimidazole acetaldehyde:NAD+ oxidoreductase | H2O + NAD+ + 3mldz c ⇌ 2 H+ + NADH + 3mlda c | cytosol | - | - | -
Histidine decarboxylase | 2 H+ + L-Histidine ⇌ CO2 + Hista c | cytosol | 4.1.1.28 | - | -
Amine oxidase | H2O + O2 + Hista c ⇌ H+ + Hydrogen peroxide + Ammonium + Imidazole-4-acetaldehyde | cytosol | 1.4.3.6 | - | -
HISTASE | H2O + O2 + Hista c ⇌ Hydrogen peroxide + Ammonium + Imidazole-4-acetaldehyde | cytosol | 1.4.3.6 | - | -
Imidazole acetaldeyde dehydrogenase | H2O + NAD+ + Imidazole-4-acetaldehyde ⇌ 2 H+ + NADH + Imidazole-4-acetate | cytosol | 1.2.1.3 | - | -
Histidine decarboxylase | H+ + L-Histidine ⇌ CO2 + Hista c | cytosol | 4.1.1.28 | - | -
Histidase r | L-Histidine ⇌ Ammonium + Urocanate | cytosol | 4.3.1.3 | - | -
RE3631 | Reduced glutathione + Urocanate ⇌ S-[2-carboxy-1-(1H-imidazol-4-yl)ethyl]glutathione | cytosol | - | - | -
Urocanase | H2O + Urocanate ⇌ 4-Imidazolone-5-propanoate | cytosol | 4.2.1.49 | - | -
4 Imidazolone 5 propanoate propionase | H2O + 4-Imidazolone-5-propanoate ⇌ N-Formimino-L-glutamate | cytosol | - | - | -
N Formimino L glutamate formiminohydrolase | H2O + N-Formimino-L-glutamate ⇌ L-Glutamate + Formamide | cytosol | - | - | -
Formimidoylglutamase | H+ + H2O + N-Formimidoyl-L-glutamate ⇌ L-Glutamate + Formamide | cytosol | 3.5.3.8 | - | -
Formimidoyltransferase cyclodeaminase | H+ + 5,6,7,8-Tetrahydrofolate + N-Formimidoyl-L-glutamate ⇌ L-Glutamate + 5forthf c | cytosol | 4.3.1.4 | - | -
N-Formyl-L-glutamate amidohydrolase | H2O + N-Formyl-L-glutamate ⇌ Formate + L-Glutamate + 2 H+ | cytosol | 3.5.1.68 | - | -
Imidazolonepropionase | H2O + 4-Imidazolone-5-propanoate ⇌ H+ + N-Formimidoyl-L-glutamate | cytosol | 3.5.2.7 | - | -
FORGLUIH | 2 H+ + H2O + N-Formimidoyl-L-glutamate ⇌ Ammonia + N-Formyl-L-glutamate | cytosol | 3.5.3.13 | - | -
Histidinol dehydrogenase | H2O + L-Histidinol + 2 NAD+ ⇌ 3 H+ + L-Histidine + 2 NADH | cytosol | 1.1.1.23 | - | -
Histidinol-phosphatase, cytosol | H+ + H2O + L-Histidinol phosphate ⇌ L-Histidinol + Phosphate | cytosol | 3.1.3.15 | - | -
RE2081 | Acetyl-CoA + Carn c ⇌ CoA + H+ + Acetylcarnosine | cytosol | - | - | -
RE3629 | Acetyl-CoA + S-[2-carboxy-1-(1 H-imidazol-4-yl)ethyl]-L-cysteine ⇌ CoA + H+ + N-acetyl-S-[2-carboxy-1-(1 H-imidazol-4-yl)ethyl]-L-cysteine | cytosol | - | - | -
RE3633 | H2O + S-[2-carboxy-1-(1 H-imidazol-4-yl)ethyl]-L-cysteine ⇌ Ammonium + S-[2-carboxy-1-(1H-imidazol-4-yl)ethyl]-3-thiolactate | cytosol | - | - | -

Subsystem: Histidine metabolism